preQ0 biosynthesis in an organism or community that the file does not name
Subsystem of L_lactis_NZ9000 (DriesClose/Validation-PaRMMoSaHN), a genome-scale metabolic model of an organism or community that the file does not name. It holds 5 reactions and 1 gene.

1. GTP 7,8-8,9-dihydrolase, EC 3.5.4.16
   H2O + GTP -> 2 H+ + Formate + 7,8-Dihydroneopterin 3'-triphosphate  (cytosol)
   Genes: KDHFCO_07010

2. formamidopyrimidine nucleoside triphosphate amidohydrolase, EC 3.5.4.16
   H2O + Formamidopyrimidine nucleoside triphosphate <-> H+ + Formate + 2,5-Diaminopyrimidine nucleoside triphosphate  (cytosol)
   Genes: KDHFCO_07010

3. 2,5-Diaminopyrimidine nucleoside triphosphate mutase, EC 3.5.4.16
   2,5-Diaminopyrimidine nucleoside triphosphate <-> 2,5-Diamino-6-(5'-triphosphoryl-3',4'-trihydroxy-2'-oxopentyl)- amino-4-oxopyrimidine  (cytosol)
   Genes: KDHFCO_07010

4. 2-Amino-4-hydroxy-6-(erythro-1,2,3-trihydroxypropyl) dihydropteridine triphosphate hydrolase, EC 3.5.4.16
   2,5-Diamino-6-(5'-triphosphoryl-3',4'-trihydroxy-2'-oxopentyl)- amino-4-oxopyrimidine -> H2O + 7,8-Dihydroneopterin 3'-triphosphate  (cytosol)
   Genes: KDHFCO_07010

5. GTP 8,9-hydrolase, EC 3.5.4.16
   H2O + GTP -> H+ + Formamidopyrimidine nucleoside triphosphate  (cytosol)
   Genes: KDHFCO_07010